One subsystem of AGORA2 Escherichia coli KTE216, a genome-scale metabolic model of Escherichia coli KTE216, version 2.01: 133 reactions and 17 genes.

1. 10-methyl-trans-undec-2-enoyl-ACPNAD+ oxidoreductase (A-specific), EC 1.3.1.9
   10-methyl-trans-undec-2-enoyl-ACP + H+ + NADH → 10-methyl-undecanoyl-ACP + NAD+  (cytosol)
   Genes: A177_RS10175
   MetaNetX MNXR27722

2. 10-methyl-undecanoyl-ACPmalonyl-[acyl-carrier-protein] C-acyltransferase (decarboxylating), EC 2.3.1.41
   10-methyl-undecanoyl-ACP + H+ + Malonyl-[acyl-carrier protein] → 12-methyl-3-oxo-tridecanoyl-ACP + acyl carrier protein + CO2  (cytosol)
   Genes: A177_RS12215 and A177_RS12195
   MetaNetX MNXR47572

3. 12-methyl-3-oxo-tridecanoyl-ACPNADP+ oxidoreductase, EC 1.1.1.100
   12-methyl-3-oxo-tridecanoyl-ACP + H+ + NADPH ⇌ 12-methyl-3-hydroxy-tridecanoyl-ACP + NADP+  (cytosol)
   Genes: A177_RS18515 or A177_RS14165 or A177_RS12205 or A177_RS14855
   MetaNetX MNXR27700

4. Fatty-acyl-ACP synthase (n-C14:0ACP), reversed
   acyl carrier protein + CO2 + H2O + Myristoyl-ACP (n-C14:0ACP) + 2 NADP+ → Dodecanoyl-ACP (n-C12:0ACP) + 3 H+ + Malonyl-[acyl-carrier protein] + 2 NADPH  (cytosol)
   MetaNetX MNXR55397

5. 3-oxoacyl-[acyl-carrier-protein] synthase (n-C14:0), EC 2.3.1.41
   Dodecanoyl-ACP (n-C12:0ACP) + H+ + Malonyl-[acyl-carrier protein] → 3-Oxotetradecanoyl-[acyl-carrier protein] + acyl carrier protein + CO2  (cytosol)
   Genes: (A177_RS12215 and A177_RS12195) or A177_RS04860
   MetaNetX MNXR81382

6. 3-oxoacyl-[acyl-carrier-protein] reductase (n-C14:0), EC 1.1.1.100
   3-Oxotetradecanoyl-[acyl-carrier protein] + H+ + NADPH ⇌ (R)-3-Hydroxytetradecanoyl-[acyl-carrier protein] + NADP+  (cytosol)
   Genes: A177_RS14165 or A177_RS18515 or A177_RS14855 or A177_RS12205
   MetaNetX MNXR68185

7. 3-hydroxyacyl-[acyl-carrier-protein] dehydratase (n-C14:0), EC 4.2.1.59
   (R)-3-Hydroxytetradecanoyl-[acyl-carrier protein] → H2O + trans-Tetradec-2-enoyl-[acyl-carrier protein]  (cytosol)
   MetaNetX MNXR68170

8. enoyl-[acyl-carrier-protein] reductase (NADH) (n-C14:0), EC 1.3.1.9
   H+ + NADH + trans-Tetradec-2-enoyl-[acyl-carrier protein] → Myristoyl-ACP (n-C14:0ACP) + NAD+  (cytosol)
   Genes: A177_RS10175
   MetaNetX MNXR68773

9. 3-oxoacyl-[acyl-carrier-protein] synthase (n-C16:0), EC 2.3.1.41
   H+ + Malonyl-[acyl-carrier protein] + Myristoyl-ACP (n-C14:0ACP) → 3-Oxohexadecanoyl-[acyl-carrier protein] + acyl carrier protein + CO2  (cytosol)
   Genes: (A177_RS12195 and A177_RS12215) or A177_RS04860
   MetaNetX MNXR81383

10. 3-oxoacyl-[acyl-carrier-protein] reductase (n-C16:0), EC 1.1.1.100
   3-Oxohexadecanoyl-[acyl-carrier protein] + H+ + NADPH ⇌ R-3-hydroxypalmitoyl-[acyl-carrier protein] + NADP+  (cytosol)
   Genes: A177_RS14855 or A177_RS12205 or A177_RS18515 or A177_RS14165
   MetaNetX MNXR68186

11. 3-hydroxyacyl-[acyl-carrier-protein] dehydratase (n-C16:0), EC 4.2.1.59
   R-3-hydroxypalmitoyl-[acyl-carrier protein] → H2O + trans-Hexadec-2-enoyl-[acyl-carrier protein]  (cytosol)
   MetaNetX MNXR68172

12. enoyl-[acyl-carrier-protein] reductase (NADH) (n-C16:0), EC 1.3.1.9
   H+ + NADH + trans-Hexadec-2-enoyl-[acyl-carrier protein] → NAD+ + Palmitoyl-ACP (n-C16:0ACP)  (cytosol)
   Genes: A177_RS10175
   MetaNetX MNXR74372

13. 3-oxoacyl-[acyl-carrier-protein] synthase (n-C18:0), EC 2.3.1.41
   H+ + Malonyl-[acyl-carrier protein] + Palmitoyl-ACP (n-C16:0ACP) → 3-Oxooctadecanoyl-[acyl-carrier protein] + acyl carrier protein + CO2  (cytosol)
   Genes: A177_RS12195 and A177_RS12215
   MetaNetX MNXR79893

14. 3-oxoacyl-[acyl-carrier-protein] reductase (n-C18:0), EC 1.1.1.100
   3-Oxooctadecanoyl-[acyl-carrier protein] + H+ + NADPH ⇌ (R)-3-Hydroxyoctadecanoyl-[acyl-carrier protein] + NADP+  (cytosol)
   Genes: A177_RS18515 or A177_RS14165 or A177_RS14855 or A177_RS12205
   MetaNetX MNXR27735

15. 3-hydroxyacyl-[acyl-carrier-protein] dehydratase (n-C18:0), EC 4.2.1.59
   (R)-3-Hydroxyoctadecanoyl-[acyl-carrier protein] → H2O + trans-octadec-2-enoyl-[acyl-carrier protein]  (cytosol)
   MetaNetX MNXR27736

16. enoyl-[acyl-carrier-protein] reductase (NADH) (n-C18:0), EC 1.3.1.9
   H+ + NADH + trans-octadec-2-enoyl-[acyl-carrier protein] → NAD+ + Octadecanoyl-ACP (n-C18:0ACP)  (cytosol)
   Genes: A177_RS10175
   MetaNetX MNXR27738

17. 3-oxoacyl-[acyl-carrier-protein] synthase (n-C10:0), EC 2.3.1.41
   H+ + Malonyl-[acyl-carrier protein] + Octanoyl-ACP (n-C8:0ACP) → 3-Oxodecanoyl-[acyl-carrier protein] + acyl carrier protein + CO2  (cytosol)
   Genes: (A177_RS12215 and A177_RS12195) or A177_RS04860
   MetaNetX MNXR81380

18. 3-oxoacyl-[acyl-carrier-protein] reductase (n-C10:0), EC 1.1.1.100
   3-Oxodecanoyl-[acyl-carrier protein] + H+ + NADPH ⇌ (R)-3-Hydroxydecanoyl-[acyl-carrier protein] + NADP+  (cytosol)
   Genes: A177_RS14165 or A177_RS18515 or A177_RS14855 or A177_RS12205
   MetaNetX MNXR68183

19. 3-hydroxyacyl-[acyl-carrier-protein] dehydratase (n-C10:0), EC 4.2.1.59
   (R)-3-Hydroxydecanoyl-[acyl-carrier protein] → H2O + trans-Dec-2-enoyl-[acyl-carrier protein]  (cytosol)
   MetaNetX MNXR68167

20. enoyl-[acyl-carrier-protein] reductase (NADH) (n-C10:0), EC 1.3.1.9
   H+ + NADH + trans-Dec-2-enoyl-[acyl-carrier protein] → Decanoyl-ACP (n-C10:0ACP) + NAD+  (cytosol)
   Genes: A177_RS10175
   MetaNetX MNXR68768

21. 3-oxoacyl-[acyl-carrier-protein] synthase (n-C12:0), EC 2.3.1.41
   Decanoyl-ACP (n-C10:0ACP) + H+ + Malonyl-[acyl-carrier protein] → 3-Oxododecanoyl-[acyl-carrier protein] + acyl carrier protein + CO2  (cytosol)
   Genes: (A177_RS12195 and A177_RS12215) or A177_RS04860
   MetaNetX MNXR81381

22. 3-oxoacyl-[acyl-carrier-protein] reductase (n-C12:0), EC 1.1.1.100
   3-Oxododecanoyl-[acyl-carrier protein] + H+ + NADPH ⇌ (R)-3-Hydroxydodecanoyl-[acyl-carrier protein] + NADP+  (cytosol)
   Genes: A177_RS12205 or A177_RS14855 or A177_RS18515 or A177_RS14165
   MetaNetX MNXR68184

23. 3-hydroxyacyl-[acyl-carrier-protein] dehydratase (n-C12:0), EC 4.2.1.59
   (R)-3-Hydroxydodecanoyl-[acyl-carrier protein] → H2O + trans-Dodec-2-enoyl-[acyl-carrier protein]  (cytosol)
   MetaNetX MNXR68168

24. enoyl-[acyl-carrier-protein] reductase (NADH) (n-C12:0), EC 1.3.1.9
   H+ + NADH + trans-Dodec-2-enoyl-[acyl-carrier protein] → Dodecanoyl-ACP (n-C12:0ACP) + NAD+  (cytosol)
   Genes: A177_RS10175
   MetaNetX MNXR68770

25. 10-methyl-dodecanoyl-ACPmalonyl-[acyl-carrier-protein] C-acyltransferase (decarboxylating), EC 2.3.1.41
   10-methyl-dodecanoyl-ACP + H+ + Malonyl-[acyl-carrier protein] → 12-methyl-3-oxo-tetra-decanoyl-ACP + acyl carrier protein + CO2  (cytosol)
   Genes: A177_RS12215 and A177_RS12195
   MetaNetX MNXR47558

26. 12-methyl-3-oxo-tetra-decanoyl-ACPNADP+ oxidoreductase, EC 1.1.1.100
   12-methyl-3-oxo-tetra-decanoyl-ACP + H+ + NADPH ⇌ 12-methyl-3-hydroxy-tetra-decanoyl-ACP + NADP+  (cytosol)
   Genes: A177_RS14165 or A177_RS18515 or A177_RS12205 or A177_RS14855
   MetaNetX MNXR27650

27. 12-methyl-3-hydroxy-tetra-decanoyl-ACP hydro-lyase, EC 4.2.1.59
   12-methyl-3-hydroxy-tetra-decanoyl-ACP → 12-methyl-trans-tetra-dec-2-enoyl-ACP + H2O  (cytosol)
   MetaNetX MNXR27651

28. 12-methyl-trans-tetra-dec-2-enoyl-ACPNAD+ oxidoreductase (A-specific), EC 1.3.1.9
   12-methyl-trans-tetra-dec-2-enoyl-ACP + H+ + NADH → 12-methyl-tetra-decanoyl-ACP + NAD+  (cytosol)
   Genes: A177_RS10175
   MetaNetX MNXR27711

29. 12-methyl-tetra-decanoyl-ACPmalonyl-[acyl-carrier-protein] C-acyltransferase (decarboxylating), EC 2.3.1.41
   12-methyl-tetra-decanoyl-ACP + H+ + Malonyl-[acyl-carrier protein] → 14-methyl-3-oxo-hexa-decanoyl-ACP + acyl carrier protein + CO2  (cytosol)
   Genes: A177_RS12215 and A177_RS12195
   MetaNetX MNXR47559

30. 14-methyl-3-oxo-hexa-decanoyl-ACPNADP+ oxidoreductase, EC 1.1.1.100
   14-methyl-3-oxo-hexa-decanoyl-ACP + H+ + NADPH ⇌ 14-methyl-3-hydroxy-hexa-decanoyl-ACP + NADP+  (cytosol)
   Genes: A177_RS18515 or A177_RS14165 or A177_RS12205 or A177_RS14855
   MetaNetX MNXR27654

31. 14-methyl-3-hydroxy-hexa-decanoyl-ACP hydro-lyase, EC 4.2.1.59
   14-methyl-3-hydroxy-hexa-decanoyl-ACP → 14-methyl-trans-hexa-dec-2-enoyl-ACP + H2O  (cytosol)
   MetaNetX MNXR27655

32. 14-methyl-trans-hexa-dec-2-enoyl-ACPNAD+ oxidoreductase (A-specific), EC 1.3.1.9
   14-methyl-trans-hexa-dec-2-enoyl-ACP + H+ + NADH → 14-methyl-hexa-decanoyl-ACP + NAD+  (cytosol)
   Genes: A177_RS10175
   MetaNetX MNXR27712

33. 11-methyl-dodecanoyl-ACPmalonyl-[acyl-carrier-protein] C-acyltransferase (decarboxylating), EC 2.3.1.41
   11-methyl-dodecanoyl-ACP + H+ + Malonyl-[acyl-carrier protein] → 13-methyl-3-oxo-tetra-decanoyl-ACP + acyl carrier protein + CO2  (cytosol)
   Genes: A177_RS12195 and A177_RS12215
   MetaNetX MNXR47565

34. 13-methyl-3-oxo-tetra-decanoyl-ACPNADP+ oxidoreductase, EC 1.1.1.100
   13-methyl-3-oxo-tetra-decanoyl-ACP + H+ + NADPH ⇌ 13-methyl-3-hydroxy-tetra-decanoyl-ACP + NADP+  (cytosol)
   Genes: A177_RS14165 or A177_RS18515 or A177_RS12205 or A177_RS14855
   MetaNetX MNXR27675

35. 13-methyl-3-hydroxy-tetra-decanoyl-ACP hydro-lyase, EC 4.2.1.59
   13-methyl-3-hydroxy-tetra-decanoyl-ACP → 13-methyl-trans-tetra-dec-2-enoyl-ACP + H2O  (cytosol)
   MetaNetX MNXR27676

36. 13-methyl-trans-tetra-dec-2-enoyl-ACPNAD+ oxidoreductase (A-specific), EC 1.3.1.9
   13-methyl-trans-tetra-dec-2-enoyl-ACP + H+ + NADH → 13-methyl-tetra-decanoyl-ACP + NAD+  (cytosol)
   Genes: A177_RS10175
   MetaNetX MNXR27717

37. 13-methyl-tetra-decanoyl-ACPmalonyl-[acyl-carrier-protein] C-acyltransferase (decarboxylating), EC 2.3.1.41
   13-methyl-tetra-decanoyl-ACP + H+ + Malonyl-[acyl-carrier protein] → 15-methyl-3-oxo-hexa-decanoyl-ACP + acyl carrier protein + CO2  (cytosol)
   Genes: A177_RS12195 and A177_RS12215
   MetaNetX MNXR47566

38. 15-methyl-3-oxo-hexa-decanoyl-ACPNADP+ oxidoreductase, EC 1.1.1.100
   15-methyl-3-oxo-hexa-decanoyl-ACP + H+ + NADPH ⇌ 15-methyl-3-hydroxy-hexa-decanoyl-ACP + NADP+  (cytosol)
   Genes: A177_RS14165 or A177_RS18515 or A177_RS14855 or A177_RS12205
   MetaNetX MNXR27679

39. 15-methyl-3-hydroxy-hexa-decanoyl-ACP hydro-lyase, EC 4.2.1.59
   15-methyl-3-hydroxy-hexa-decanoyl-ACP → 15-methyl-trans-hexa-dec-2-enoyl-ACP + H2O  (cytosol)
   MetaNetX MNXR27680

40. 15-methyl-trans-hexa-dec-2-enoyl-ACPNAD+ oxidoreductase (A-specific), EC 1.3.1.9
   15-methyl-trans-hexa-dec-2-enoyl-ACP + H+ + NADH → 15-methyl-hexa-decanoyl-ACP + NAD+  (cytosol)
   Genes: A177_RS10175
   MetaNetX MNXR27718

41. 12-methyl-tridecanoyl-ACPmalonyl-[acyl-carrier-protein] C-acyltransferase (decarboxylating), EC 2.3.1.41
   12-methyl-tridecanoyl-ACP + H+ + Malonyl-[acyl-carrier protein] → 14-methyl-3-oxo-pentadecanoyl-ACP + acyl carrier protein + CO2  (cytosol)
   Genes: A177_RS12195 and A177_RS12215
   MetaNetX MNXR47573

42. 14-methyl-3-oxo-pentadecanoyl-ACPNADP+ oxidoreductase, EC 1.1.1.100
   14-methyl-3-oxo-pentadecanoyl-ACP + H+ + NADPH ⇌ 14-methyl-3-hydroxy-pentadecanoyl-ACP + NADP+  (cytosol)
   Genes: A177_RS14165 or A177_RS18515 or A177_RS14855 or A177_RS12205
   MetaNetX MNXR27704

43. 2-methylpropionyl-ACPmalonyl-[acyl-carrier-protein] C-acyltransferase (decarboxylating), EC 2.3.1.41
   2-methylpropionyl-ACP,isobutyryl-ACP + H+ + Malonyl-[acyl-carrier protein] → 4-methyl-3-oxo-pentanoyl-ACP + acyl carrier protein + CO2  (cytosol)
   Genes: A177_RS12215 and A177_RS12195
   MetaNetX MNXR47568

44. 4-methyl-3-oxo-pentanoyl-ACPNADP+ oxidoreductase, EC 1.1.1.100
   4-methyl-3-oxo-pentanoyl-ACP + H+ + NADPH ⇌ 4-methyl-3-hydroxy-pentanoyl-ACP + NADP+  (cytosol)
   Genes: A177_RS12205 or A177_RS14855 or A177_RS18515 or A177_RS14165
   MetaNetX MNXR27684

45. 3-methylbutanoyl-ACPmalonyl-[acyl-carrier-protein] C-acyltransferase (decarboxylating), EC 2.3.1.41
   3-methylbutanoyl-ACP,isovaleryl-ACP + H+ + Malonyl-[acyl-carrier protein] → 5-methyl-3-oxo-hexanoyl-ACP + acyl carrier protein + CO2  (cytosol)
   Genes: A177_RS12195 and A177_RS12215
   MetaNetX MNXR47561

46. 5-methyl-3-oxo-hexanoyl-ACPNADP+ oxidoreductase, EC 1.1.1.100
   5-methyl-3-oxo-hexanoyl-ACP + H+ + NADPH ⇌ 5-methyl-3-hydroxy-hexanoyl-ACP + NADP+  (cytosol)
   Genes: A177_RS14165 or A177_RS18515 or A177_RS14855 or A177_RS12205
   MetaNetX MNXR27659

47. 5-methyl-3-hydroxy-hexanoyl-ACP hydro-lyase, EC 4.2.1.59
   5-methyl-3-hydroxy-hexanoyl-ACP → 5-methyl-trans-hex-2-enoyl-ACP + H2O  (cytosol)
   MetaNetX MNXR27660

48. 5-methyl-trans-hex-2-enoyl-ACPNAD+ oxidoreductase (A-specific), EC 1.3.1.9
   5-methyl-trans-hex-2-enoyl-ACP + H+ + NADH → 5-methyl-hexanoyl-ACP + NAD+  (cytosol)
   Genes: A177_RS10175
   MetaNetX MNXR27713

49. 5-methyl-hexanoyl-ACPmalonyl-[acyl-carrier-protein] C-acyltransferase (decarboxylating), EC 2.3.1.41
   5-methyl-hexanoyl-ACP + H+ + Malonyl-[acyl-carrier protein] → 7-methyl-3-oxo-octanoyl-ACP + acyl carrier protein + CO2  (cytosol)
   Genes: A177_RS12195 and A177_RS12215
   MetaNetX MNXR47562

50. 7-methyl-3-oxo-octanoyl-ACPNADP+ oxidoreductase, EC 1.1.1.100
   7-methyl-3-oxo-octanoyl-ACP + H+ + NADPH ⇌ 7-methyl-3-hydroxy-octanoyl-ACP + NADP+  (cytosol)
   Genes: A177_RS14165 or A177_RS18515 or A177_RS14855 or A177_RS12205
   MetaNetX MNXR27663

51. 7-methyl-3-hydroxy-octanoyl-ACP hydro-lyase, EC 4.2.1.59
   7-methyl-3-hydroxy-octanoyl-ACP → 7-methyl-trans-oct-2-enoyl-ACP + H2O  (cytosol)
   MetaNetX MNXR27664

52. 7-methyl-trans-oct-2-enoyl-ACPNAD+ oxidoreductase (A-specific), EC 1.3.1.9
   7-methyl-trans-oct-2-enoyl-ACP + H+ + NADH → 7-methyl-octanoyl-ACP + NAD+  (cytosol)
   Genes: A177_RS10175
   MetaNetX MNXR27714

53. 7-methyl-octanoyl-ACPmalonyl-[acyl-carrier-protein] C-acyltransferase (decarboxylating), EC 2.3.1.41
   7-methyl-octanoyl-ACP + H+ + Malonyl-[acyl-carrier protein] → 9-methyl-3-oxo-decanoyl-ACP + acyl carrier protein + CO2  (cytosol)
   Genes: A177_RS12195 and A177_RS12215
   MetaNetX MNXR47563

54. 9-methyl-3-oxo-decanoyl-ACPNADP+ oxidoreductase, EC 1.1.1.100
   9-methyl-3-oxo-decanoyl-ACP + H+ + NADPH ⇌ 9-methyl-3-hydroxy-decanoyl-ACP + NADP+  (cytosol)
   Genes: A177_RS14855 or A177_RS12205 or A177_RS18515 or A177_RS14165
   MetaNetX MNXR27667

55. 9-methyl-3-hydroxy-decanoyl-ACP hydro-lyase, EC 4.2.1.59
   9-methyl-3-hydroxy-decanoyl-ACP → 9-methyl-trans-dec-2-enoyl-ACP + H2O  (cytosol)
   MetaNetX MNXR27668

56. 9-methyl-trans-dec-2-enoyl-ACPNAD+ oxidoreductase (A-specific), EC 1.3.1.9
   9-methyl-trans-dec-2-enoyl-ACP + H+ + NADH → 9-methyl-decanoyl-ACP + NAD+  (cytosol)
   Genes: A177_RS10175
   MetaNetX MNXR27715

57. 9-methyl-decanoyl-ACPmalonyl-[acyl-carrier-protein] C-acyltransferase (decarboxylating), EC 2.3.1.41
   9-methyl-decanoyl-ACP + H+ + Malonyl-[acyl-carrier protein] → 11-methyl-3-oxo-dodecanoyl-ACP + acyl carrier protein + CO2  (cytosol)
   Genes: A177_RS12195 and A177_RS12215
   MetaNetX MNXR47564

58. 11-methyl-3-oxo-dodecanoyl-ACPNADP+ oxidoreductase, EC 1.1.1.100
   11-methyl-3-oxo-dodecanoyl-ACP + H+ + NADPH ⇌ 11-methyl-3-hydroxy-dodecanoyl-ACP + NADP+  (cytosol)
   Genes: A177_RS12205 or A177_RS14855 or A177_RS14165 or A177_RS18515
   MetaNetX MNXR27671

59. 11-methyl-3-hydroxy-dodecanoyl-ACP hydro-lyase, EC 4.2.1.59
   11-methyl-3-hydroxy-dodecanoyl-ACP → 11-methyl-trans-dodec-2-enoyl-ACP + H2O  (cytosol)
   MetaNetX MNXR27672

60. 11-methyl-trans-dodec-2-enoyl-ACPNAD+ oxidoreductase (A-specific), EC 1.3.1.9
   11-methyl-trans-dodec-2-enoyl-ACP + H+ + NADH → 11-methyl-dodecanoyl-ACP + NAD+  (cytosol)
   Genes: A177_RS10175
   MetaNetX MNXR27716

61. 4-methyl-3-oxo-hexanoyl-ACPmalonyl-[acyl-carrier-protein] C-acyltransferase (decarboxylating), EC 2.3.1.41
   2-methylbutanoyl-ACP,2-methylbutyryl-ACP + H+ + Malonyl-[acyl-carrier protein] → 4-methyl-3-oxo-hexanoyl-ACP + acyl carrier protein + CO2  (cytosol)
   Genes: A177_RS12195 and A177_RS12215
   MetaNetX MNXR47554

62. 4-methyl-3-oxo-hexanoyl-ACPNADP+ oxidoreductase, EC 1.1.1.100
   4-methyl-3-oxo-hexanoyl-ACP + H+ + NADPH ⇌ 4-methyl-3-hydroxy-hexanoyl-ACP + NADP+  (cytosol)
   Genes: A177_RS14855 or A177_RS12205 or A177_RS18515 or A177_RS14165
   MetaNetX MNXR27634

63. 4-methyl-3-hydroxy-hexanoyl-ACP hydro-lyase, EC 4.2.1.59
   4-methyl-3-hydroxy-hexanoyl-ACP → 4-methyl-trans-hex-2-enoyl-ACP + H2O  (cytosol)
   MetaNetX MNXR27635

64. 4-methyl-trans-hex-2-enoyl-ACPNAD+ oxidoreductase (A-specific), EC 1.3.1.9
   4-methyl-trans-hex-2-enoyl-ACP + H+ + NADH → 4-methyl-hexanoyl-ACP + NAD+  (cytosol)
   Genes: A177_RS10175
   MetaNetX MNXR27707

65. 4-methyl-hexanoyl-ACPmalonyl-[acyl-carrier-protein] C-acyltransferase (decarboxylating), EC 2.3.1.41
   4-methyl-hexanoyl-ACP + H+ + Malonyl-[acyl-carrier protein] → 6-methyl-3-oxo-octanoyl-ACP + acyl carrier protein + CO2  (cytosol)
   Genes: A177_RS12195 and A177_RS12215
   MetaNetX MNXR47555

66. 6-methyl-3-oxo-octanoyl-ACPNADP+ oxidoreductase, EC 1.1.1.100
   6-methyl-3-oxo-octanoyl-ACP + H+ + NADPH ⇌ 6-methyl-3-hydroxy-octanoyl-ACP + NADP+  (cytosol)
   Genes: A177_RS14855 or A177_RS12205 or A177_RS14165 or A177_RS18515
   MetaNetX MNXR27638

67. 6-methyl-3-hydroxy-octanoyl-ACP hydro-lyase, EC 4.2.1.59
   6-methyl-3-hydroxy-octanoyl-ACP → 6-methyl-trans-oct-2-enoyl-ACP + H2O  (cytosol)
   MetaNetX MNXR27639

68. 6-methyl-trans-oct-2-enoyl-ACPNAD+ oxidoreductase (A-specific), EC 1.3.1.9
   6-methyl-trans-oct-2-enoyl-ACP + H+ + NADH → 6-methyl-octanoyl-ACP + NAD+  (cytosol)
   Genes: A177_RS10175
   MetaNetX MNXR27708

69. 6-methyl-octanoyl-ACPmalonyl-[acyl-carrier-protein] C-acyltransferase (decarboxylating), EC 2.3.1.41
   6-methyl-octanoyl-ACP + H+ + Malonyl-[acyl-carrier protein] → 8-methyl-3-oxo-decanoyl-ACP + acyl carrier protein + CO2  (cytosol)
   Genes: A177_RS12195 and A177_RS12215
   MetaNetX MNXR47556

70. 8-methyl-3-oxo-decanoyl-ACPNADP+ oxidoreductase, EC 1.1.1.100
   8-methyl-3-oxo-decanoyl-ACP + H+ + NADPH ⇌ 8-methyl-3-hydroxy-decanoyl-ACP + NADP+  (cytosol)
   Genes: A177_RS18515 or A177_RS14165 or A177_RS14855 or A177_RS12205
   MetaNetX MNXR27642

71. 8-methyl-3-hydroxy-decanoyl-ACP hydro-lyase, EC 4.2.1.59
   8-methyl-3-hydroxy-decanoyl-ACP → 8-methyl-trans-dec-2-enoyl-ACP + H2O  (cytosol)
   MetaNetX MNXR27643

72. 8-methyl-trans-dec-2-enoyl-ACPNAD+ oxidoreductase (A-specific), EC 1.3.1.9
   8-methyl-trans-dec-2-enoyl-ACP + H+ + NADH → 8-methyl-decanoyl-ACP + NAD+  (cytosol)
   Genes: A177_RS10175
   MetaNetX MNXR27709

73. 8-methyl-decanoyl-ACPmalonyl-[acyl-carrier-protein] C-acyltransferase (decarboxylating), EC 2.3.1.41
   8-methyl-decanoyl-ACP + H+ + Malonyl-[acyl-carrier protein] → 10-methyl-3-oxo-dodecanoyl-ACP + acyl carrier protein + CO2  (cytosol)
   Genes: A177_RS12215 and A177_RS12195
   MetaNetX MNXR47557

74. 10-methyl-3-oxo-dodecanoyl-ACPNADP+ oxidoreductase, EC 1.1.1.100
   10-methyl-3-oxo-dodecanoyl-ACP + H+ + NADPH ⇌ 10-methyl-3-hydroxy-dodecanoyl-ACP + NADP+  (cytosol)
   Genes: A177_RS12205 or A177_RS14855 or A177_RS18515 or A177_RS14165
   MetaNetX MNXR27646

75. 10-methyl-3-hydroxy-dodecanoyl-ACP hydro-lyase, EC 4.2.1.59
   10-methyl-3-hydroxy-dodecanoyl-ACP → 10-methyl-trans-dodec-2-enoyl-ACP + H2O  (cytosol)
   MetaNetX MNXR27647

76. 10-methyl-trans-dodec-2-enoyl-ACPNAD+ oxidoreductase (A-specific), EC 1.3.1.9
   10-methyl-trans-dodec-2-enoyl-ACP + H+ + NADH → 10-methyl-dodecanoyl-ACP + NAD+  (cytosol)
   Genes: A177_RS10175
   MetaNetX MNXR27710

77. 4-methyl-pentanoyl-ACPmalonyl-[acyl-carrier-protein] C-acyltransferase (decarboxylating), EC 2.3.1.41
   4-methyl-pentanoyl-ACP + H+ + Malonyl-[acyl-carrier protein] → 6-methyl-3-oxo-heptanoyl-ACP + acyl carrier protein + CO2  (cytosol)
   Genes: A177_RS12215 and A177_RS12195
   MetaNetX MNXR47569

78. 6-methyl-3-oxo-heptanoyl-ACPNADP+ oxidoreductase, EC 1.1.1.100
   6-methyl-3-oxo-heptanoyl-ACP + H+ + NADPH ⇌ 6-methyl-3-hydroxy-heptanoyl-ACP + NADP+  (cytosol)
   Genes: A177_RS12205 or A177_RS14855 or A177_RS14165 or A177_RS18515
   MetaNetX MNXR27688

79. 3-oxoacyl-[acyl-carrier-protein] synthase (n-C6:0), EC 2.3.1.41
   Butyryl-ACP (n-C4:0ACP) + H+ + Malonyl-[acyl-carrier protein] → 3-Oxohexanoyl-[acyl-carrier protein] + acyl carrier protein + CO2  (cytosol)
   Genes: (A177_RS12195 and A177_RS12215) or A177_RS04860
   MetaNetX MNXR81385

80. 3-oxoacyl-[acyl-carrier-protein] reductase (n-C6:0), EC 1.1.1.100
   3-Oxohexanoyl-[acyl-carrier protein] + H+ + NADPH ⇌ (R)-3-Hydroxyhexanoyl-[acyl-carrier protein] + NADP+  (cytosol)
   Genes: A177_RS14855 or A177_RS12205 or A177_RS14165 or A177_RS18515
   MetaNetX MNXR68190

81. 3-hydroxyacyl-[acyl-carrier-protein] dehydratase (n-C6:0), EC 4.2.1.59
   (R)-3-Hydroxyhexanoyl-[acyl-carrier protein] → H2O + trans-Hex-2-enoyl-[acyl-carrier protein]  (cytosol)
   MetaNetX MNXR68177

82. enoyl-[acyl-carrier-protein] reductase (NADH) (n-C6:0), EC 1.3.1.9
   H+ + NADH + trans-Hex-2-enoyl-[acyl-carrier protein] → Hexanoyl-ACP (n-C6:0ACP) + NAD+  (cytosol)
   Genes: A177_RS10175
   MetaNetX MNXR68780

83. 3-oxoacyl-[acyl-carrier-protein] synthase (n-C8:0), EC 2.3.1.41
   H+ + Hexanoyl-ACP (n-C6:0ACP) + Malonyl-[acyl-carrier protein] → 3-Oxooctanoyl-[acyl-carrier protein] + acyl carrier protein + CO2  (cytosol)
   Genes: (A177_RS12195 and A177_RS12215) or A177_RS04860
   MetaNetX MNXR81386

84. 3-oxoacyl-[acyl-carrier-protein] reductase (n-C8:0), EC 1.1.1.100
   3-Oxooctanoyl-[acyl-carrier protein] + H+ + NADPH ⇌ (R)-3-Hydroxyoctanoyl-[acyl-carrier protein] + NADP+  (cytosol)
   Genes: A177_RS14165 or A177_RS18515 or A177_RS14855 or A177_RS12205
   MetaNetX MNXR68191

85. 3-hydroxyacyl-[acyl-carrier-protein] dehydratase (n-C8:0), EC 4.2.1.59
   (R)-3-Hydroxyoctanoyl-[acyl-carrier protein] → H2O + trans-Oct-2-enoyl-[acyl-carrier protein]  (cytosol)
   MetaNetX MNXR68178

86. enoyl-[acyl-carrier-protein] reductase (NADH) (n-C8:0), EC 1.3.1.9
   H+ + NADH + trans-Oct-2-enoyl-[acyl-carrier protein] → NAD+ + Octanoyl-ACP (n-C8:0ACP)  (cytosol)
   Genes: A177_RS10175
   MetaNetX MNXR68782

87. 6-methyl-heptanoyl-ACPmalonyl-[acyl-carrier-protein] C-acyltransferase (decarboxylating), EC 2.3.1.41
   6-methyl-heptanoyl-ACP + H+ + Malonyl-[acyl-carrier protein] → 8-methyl-3-oxo-nonanoyl-ACP + acyl carrier protein + CO2  (cytosol)
   Genes: A177_RS12215 and A177_RS12195
   MetaNetX MNXR47570

88. 8-methyl-3-oxo-nonanoyl-ACPNADP+ oxidoreductase, EC 1.1.1.100
   8-methyl-3-oxo-nonanoyl-ACP + H+ + NADPH ⇌ 8-methyl-3-hydroxy-nonanoyl-ACP + NADP+  (cytosol)
   Genes: A177_RS14855 or A177_RS12205 or A177_RS18515 or A177_RS14165
   MetaNetX MNXR27692

89. 8-methyl-nonanoyl-ACPmalonyl-[acyl-carrier-protein] C-acyltransferase (decarboxylating), EC 2.3.1.41
   8-methyl-nonanoyl-ACP + H+ + Malonyl-[acyl-carrier protein] → 10-methyl-3-oxo-undecanoyl-ACP + acyl carrier protein + CO2  (cytosol)
   Genes: A177_RS12195 and A177_RS12215
   MetaNetX MNXR47571

90. 10-methyl-3-oxo-undecanoyl-ACPNADP+ oxidoreductase, EC 1.1.1.100
   10-methyl-3-oxo-undecanoyl-ACP + H+ + NADPH ⇌ 10-methyl-3-hydroxy-undecanoyl-ACP + NADP+  (cytosol)
   Genes: A177_RS14165 or A177_RS18515 or A177_RS14855 or A177_RS12205
   MetaNetX MNXR27696

91. beta-ketoacyl-ACP synthase, EC 2.3.1.41
   Acetyl-ACP + H+ + Malonyl-[acyl-carrier protein] → acyl carrier protein + Acetoacetyl-ACP + CO2  (cytosol)
   Genes: (A177_RS12215 and A177_RS12195) or A177_RS04860
   MetaNetX MNXR83172

92. 3-oxoacyl-[acyl-carrier-protein] reductase (n-C4:0), EC 1.1.1.100
   Acetoacetyl-ACP + H+ + NADPH ⇌ (3R)-3-Hydroxyacyl-[acyl-carrier protein] + NADP+  (cytosol)
   Genes: A177_RS14165 or A177_RS18515 or A177_RS12205 or A177_RS14855
   MetaNetX MNXR74285

93. 3-hydroxyacyl-[acyl-carrier-protein] dehydratase (n-C4:0), EC 4.2.1.59
   (3R)-3-Hydroxyacyl-[acyl-carrier protein] → But-2-enoyl-[acyl-carrier protein] + H2O  (cytosol)
   MetaNetX MNXR71008

94. enoyl-[acyl-carrier-protein] reductase (NADH) (n-C4:0), EC 1.3.1.9
   But-2-enoyl-[acyl-carrier protein] + H+ + NADH → Butyryl-ACP (n-C4:0ACP) + NAD+  (cytosol)
   Genes: A177_RS10175

95. 12-methyl-trans-tridec-2-enoyl-ACPNAD+ oxidoreductase (A-specific), EC 1.3.1.9
   12-methyl-trans-tridec-2-enoyl-ACP + H+ + NADH → 12-methyl-tridecanoyl-ACP + NAD+  (cytosol)
   Genes: A177_RS10175
   MetaNetX MNXR27723

96. 14-methyl-trans-pentadec-2-enoyl-ACPNAD+ oxidoreductase (A-specific), EC 1.3.1.9
   14-methyl-trans-pentadec-2-enoyl-ACP + H+ + NADH → 14-methyl-pentadecanoyl-ACP + NAD+  (cytosol)
   Genes: A177_RS10175
   MetaNetX MNXR27724

97. 4-methyl-trans-pent-2-enoyl-ACPNAD+ oxidoreductase (A-specific), EC 1.3.1.9
   4-methyl-trans-pent-2-enoyl-ACP + H+ + NADH → 4-methyl-pentanoyl-ACP + NAD+  (cytosol)
   Genes: A177_RS10175
   MetaNetX MNXR27719

98. 6-methyl-trans-hept-2-enoyl-ACPNAD+ oxidoreductase (A-specific), EC 1.3.1.9
   6-methyl-trans-hept-2-enoyl-ACP + H+ + NADH → 6-methyl-heptanoyl-ACP + NAD+  (cytosol)
   Genes: A177_RS10175
   MetaNetX MNXR27720

99. 8-methyl-trans-non-2-enoyl-ACPNAD+ oxidoreductase (A-specific), EC 1.3.1.9
   8-methyl-trans-non-2-enoyl-ACP + H+ + NADH → 8-methyl-nonanoyl-ACP + NAD+  (cytosol)
   Genes: A177_RS10175
   MetaNetX MNXR27721

100. 3-hydroxyacyl-CoA dehydratase (3-hydroxyisobutyryl-CoA), EC 4.2.1.17
   2-Methylprop-2-enoyl-CoA + H2O → (S)-3-Hydroxyisobutyryl-CoA  (cytosol)
   Genes: A177_RS21440 or A177_RS04770 or WP_001059067.1
   MetaNetX MNXR32870

101. 3-hydroxyacyl-CoA ((R)-3-hydroxybutanoyl-CoA), EC 4.2.1.55
   (R)-3-hydroxybutanoyl-CoA(4-) ⇌ crotonoyl-CoA(4-) + H2O  (cytosol)
   Genes: A177_RS18525 or A177_RS20355
   MetaNetX MNXR154

102. 3-hydroxyacyl-CoA dehydratase (3-hydroxybutanoyl-CoA), EC 4.2.1.17
   (S)-3-hydroxybutanoyl-CoA(4-) ⇌ crotonoyl-CoA(4-) + H2O  (cytosol)
   Genes: A177_RS21440 or A177_RS04770 or WP_001059067.1
   MetaNetX MNXR1863

103. 2-Methylprop-2-enoyl-CoA (2-Methylbut-2-enoyl-CoA), EC 4.2.1.17
   2-methylcrotonoyl-CoA(4-) + H2O ⇌ (2S,3S)-3-hydroxy-2-methylbutanoyl-CoA(4-)  (cytosol)
   Genes: WP_001059067.1 or A177_RS04770 or A177_RS21440
   MetaNetX MNXR1873

104. 3-hydroxyacyl-CoA dehydrogenase (2-Methylacetoacetyl-CoA), EC 1.1.1.35
   (2S,3S)-3-hydroxy-2-methylbutanoyl-CoA(4-) + NAD+ ⇌ 2-methylacetoacetyl-CoA(4-) + H+ + NADH  (cytosol)
   Genes: ((A177_RS04770 or A177_RS21440) and unknown gene) or (A177_RS21440 or A177_RS04770)
   MetaNetX MNXR2909

105. Fatty-Acid- Coenzyme A Ligase (Tetradecanoate), EC 6.2.1.3
   ATP + CoA + tetradecanoate (n-C14:0) → AMP + Diphosphate + Tetradecanoyl-CoA (n-C14:0CoA)  (cytosol)
   Genes: WP_001295492.1 or A177_RS08295

106. C160 Fatty Acid Activation, EC 6.2.1.3
   ATP + CoA + Hexadecanoate (n-C16:0) → AMP + Palmitoyl-CoA (n-C16:0CoA) + Diphosphate  (cytosol)
   Genes: WP_001295492.1 or A177_RS08295

107. Fatty-Acid- Coenzyme A Ligase (Hexadecenoate)
   ATP + CoA + Hexadecenoate (n-C16:1) ⇌ AMP + Hexadecenoyl-CoA (n-C16:1CoA) + Diphosphate  (cytosol)
   Genes: WP_001295492.1 or A177_RS08295
   MetaNetX MNXR99156

108. C180 Fatty Acid Activation, EC 6.2.1.3
   ATP + CoA + octadecanoate (n-C18:0) → AMP + Diphosphate + Stearoyl-CoA (n-C18:0CoA)  (cytosol)
   Genes: A177_RS08295 or WP_001295492.1

109. C181 Fatty Acid Activation, EC 6.2.1.3
   ATP + CoA + octadecenoate (n-C18:1) → AMP + Octadecenoyl-CoA (n-C18:1CoA) + Diphosphate  (cytosol)
   Genes: WP_001295492.1 or A177_RS08295

110. fatty-acid--CoA ligase (ANTEISO15), EC 6.2.1.3
   ATP + CoA + Fatty acid (Anteiso-C15:0) ⇌ fa4coa,Anteiso-C15:0 CoA Anteisopentadecanoyl-CoA + AMP + Diphosphate  (cytosol)
   Genes: A177_RS08295 or WP_001295492.1
   MetaNetX MNXR27602

111. fatty-acid--CoA ligase (ANTEISO17), EC 6.2.1.3
   ATP + CoA + Fatty acid (Anteiso-C17:0) ⇌ fa12coa,Anteiso-C17:0 CoA Anteisoheptadecanoyl-CoA + AMP + Diphosphate  (cytosol)
   Genes: WP_001295492.1 or A177_RS08295
   MetaNetX MNXR27605

112. fatty-acid--CoA ligase (ISO14), EC 6.2.1.3
   ATP + CoA + Fatty acid (Iso-C14:0) ⇌ AMP + fa1coa,Iso-C14:0 CoA Isotetradecanoyl-CoA + Diphosphate  (cytosol)
   Genes: A177_RS08295 or WP_001295492.1
   MetaNetX MNXR27601

113. fatty-acid--CoA ligase (ISO15), EC 6.2.1.3
   ATP + CoA + Fatty acid (Iso-C15:0) ⇌ AMP + fa3coa,Iso-C15:0 CoA Isopentadecanoyl-CoA + Diphosphate  (cytosol)
   Genes: A177_RS08295 or WP_001295492.1
   MetaNetX MNXR27603

114. fatty-acid--CoA ligase (ISO16), EC 6.2.1.3
   ATP + CoA + Fatty acid (iso-C16:0) ⇌ AMP + fa6coa,Iso-C16:0 CoA Isohexadecanoyl-CoA + Diphosphate  (cytosol)
   Genes: A177_RS08295 or WP_001295492.1
   MetaNetX MNXR27604

115. fatty-acid--CoA ligase (ISO17), EC 6.2.1.3
   ATP + CoA + Fatty acid (Iso-C17:0) ⇌ AMP + fa11coa, Iso-C17:0 CoA Isoheptadecanoyl-CoA + Diphosphate  (cytosol)
   Genes: A177_RS08295 or WP_001295492.1
   MetaNetX MNXR27606

116. 3-hydroxyacyl-CoA dehydrogenase (acetoacetyl-CoA), EC 1.1.1.35
   Acetoacetyl-CoA + H+ + NADH ⇌ (S)-3-hydroxybutanoyl-CoA(4-) + NAD+  (cytosol)
   Genes: ((A177_RS04770 or A177_RS21440) and unknown gene) or (A177_RS04770 or A177_RS21440)
   MetaNetX MNXR2899

117. 3-hydroxyacyl-CoA dehydrogenase (3-oxohexanoyl-CoA), EC 1.1.1.35
   3-Oxohexanoyl-CoA + H+ + NADH ⇌ (S)-3-Hydroxyhexanoyl-CoA + NAD+  (cytosol)
   Genes: ((A177_RS04770 or A177_RS21440) and unknown gene) or (A177_RS04770 or A177_RS21440)
   MetaNetX MNXR2901

118. 3-hydroxyacyl-CoA dehydrogenase (3-oxooctanoyl-CoA), EC 1.1.1.35
   3-Oxooctanoyl-CoA + H+ + NADH ⇌ (S)-3-Hydroxyoctanoyl-CoA + NAD+  (cytosol)
   Genes: ((A177_RS21440 or A177_RS04770) and unknown gene) or (A177_RS21440 or A177_RS04770)
   MetaNetX MNXR2902

119. 3-hydroxyacyl-CoA dehydratase (3-hydroxyoctanoyl-CoA), EC 4.2.1.17
   (S)-3-Hydroxyoctanoyl-CoA ⇌ H2O + trans-Oct-2-enoyl-CoA  (cytosol)
   Genes: A177_RS21440 or A177_RS04770 or WP_001059067.1
   MetaNetX MNXR1867

120. 3-hydroxyacyl-CoA dehydrogenase (3-oxodecanoyl-CoA), EC 1.1.1.35
   3-Oxodecanoyl-CoA + H+ + NADH ⇌ (S)-3-Hydroxydecanoyl-CoA + NAD+  (cytosol)
   Genes: ((A177_RS21440 or A177_RS04770) and unknown gene) or (A177_RS21440 or A177_RS04770)
   MetaNetX MNXR2903

121. 3-hydroxyacyl-CoA dehydratase (3-hydroxydecanoyl-CoA), EC 4.2.1.17
   (S)-3-Hydroxydecanoyl-CoA ⇌ trans-Dec-2-enoyl-CoA + H2O  (cytosol)
   Genes: A177_RS04770 or A177_RS21440 or WP_001059067.1
   MetaNetX MNXR1868

122. 3-hydroxyacyl-CoA dehydrogenase (3-oxododecanoyl-CoA), EC 1.1.1.35
   3-Oxododecanoyl-CoA + H+ + NADH ⇌ (S)-3-Hydroxydodecanoyl-CoA + NAD+  (cytosol)
   Genes: ((A177_RS21440 or A177_RS04770) and unknown gene) or (A177_RS21440 or A177_RS04770)
   MetaNetX MNXR2904

123. 3-hydroxyacyl-CoA dehydratase (3-hydroxydodecanoyl-CoA), EC 4.2.1.17
   (S)-3-Hydroxydodecanoyl-CoA ⇌ trans-Dodec-2-enoyl-CoA + H2O  (cytosol)
   Genes: A177_RS04770 or A177_RS21440 or WP_001059067.1
   MetaNetX MNXR1869

124. 3-hydroxyacyl-CoA dehydrogenase (3-oxotetradecanoyl-CoA), EC 1.1.1.35
   3-Oxotetradecanoyl-CoA + H+ + NADH ⇌ (S)-3-Hydroxytetradecanoyl-CoA + NAD+  (cytosol)
   Genes: (unknown gene and (A177_RS21440 or A177_RS04770)) or (A177_RS04770 or A177_RS21440)
   MetaNetX MNXR2905

125. 3-hydroxyacyl-CoA dehydratase (3-hydroxytetradecanoyl-CoA), EC 4.2.1.17
   (S)-3-Hydroxytetradecanoyl-CoA ⇌ H2O + trans-Tetradec-2-enoyl-CoA  (cytosol)
   Genes: WP_001059067.1 or A177_RS04770 or A177_RS21440
   MetaNetX MNXR1870

126. 3-hydroxyacyl-CoA dehydrogenase (3-oxohexadecanoyl-CoA), EC 1.1.1.35
   3-oxopalmitoyl-CoA(4-) + H+ + NADH ⇌ (S)-3-Hydroxyhexadecanoyl-CoA + NAD+  (cytosol)
   Genes: (unknown gene and (A177_RS04770 or A177_RS21440)) or (A177_RS21440 or A177_RS04770)
   MetaNetX MNXR2906

127. 3-hydroxyacyl-CoA dehydratase (3-hydroxyhexadecanoyl-CoA), EC 4.2.1.17
   (S)-3-Hydroxyhexadecanoyl-CoA ⇌ H2O + trans-Hexadec-2-enoyl-CoA  (cytosol)
   Genes: WP_001059067.1 or A177_RS21440 or A177_RS04770
   MetaNetX MNXR1871

128. 3-hydroxyadipyl-CoA dehydrogenase (NADH), EC 1.1.1.35
   (3S)-3-Hydroxyadipyl-CoA + NAD+ → H+ + NADH + 3-Oxoadipyl-CoA  (cytosol)
   Genes: ((A177_RS04770 or A177_RS21440) and unknown gene) or (A177_RS04770 or A177_RS21440)
   MetaNetX MNXR60328

129. Palmitoyl Coenzyme A Hydrolase
   docosanoylcoa + H2O ⇌ CoA + Behenic acid + H+  (cytosol)
   Genes: A177_RS05910 or A177_RS15780
   MetaNetX MNXR103463

130. Palmitoyl Coenzyme A Hydrolase, EC 3.1.2.2
   H2O + tetracosanoyl-CoA (n-C24:0CoA) ⇌ CoA + H+ + lignocerate  (cytosol)
   Genes: A177_RS15780 or A177_RS05910

131. RE3237
   H2O + nervonyl coenzyme A ⇌ CoA + H+ + nervonate  (cytosol)
   Genes: A177_RS15780 or A177_RS05910
   MetaNetX MNXR103843

132. RE3238
   11-cis-eicosenoyl-CoA + H2O ⇌ Eicosenoic acid + CoA + H+  (cytosol)
   Genes: A177_RS05910 or A177_RS15780
   MetaNetX MNXR103844

133. RE3239
   cis-13-docosenoyl-CoA + H2O ⇌ CoA + docosenoic acid (C22:1) + H+  (cytosol)
   Genes: A177_RS15780 or A177_RS05910
   MetaNetX MNXR103845

Subsystem: Fatty acid synthesis